One subsystem of 1504823.0 (lanl/friendlyNets), a genome-scale metabolic model of bacterium LF-3: 6 reactions and 4 genes.
The model file names no subsystems; reactions are grouped by the subsystem or pathway that their identifiers have in BiGG, VMH, KEGG or MetaCyc, so a group may be only a fragment of its pathway.

1. UDP-N-acetylmuramoyl-L-alanyl-D-glutamyl-L-lysine:alanyl-D-alanine, EC 6.3.2.10
   Ala-Ala + UDP-N-acetylmuramoyl-L-alanyl-gamma-D-glutamyl-L-lysine + ATP -> ADP + Phosphate + H+ + UDPMurAc(oyl-L-Ala-D-gamma-Glu-L-Lys-D-Ala-D-Ala)  (cytosol)
   Genes: MDA1353117.1

2. UDPMurAc(oyl-L-Ala-D-gamma-Glu-L-Lys-D-Ala-D-Ala):undecaprenyl-phosphate phospho-N-acetylmuramoyl-pentapeptide-transferase, EC 2.7.8.13
   Undecaprenylphosphate + UDPMurAc(oyl-L-Ala-D-gamma-Glu-L-Lys-D-Ala-D-Ala) <-> MurAc(oyl-L-Ala-D-gamma-Glu-L-Lys-D-Ala-D-Ala)-diphospho- undecaprenol + UMP  (cytosol)
   Genes: MDA1353116.1

3. UDP-N-acetylmuramoyl-L-alanyl-gamma-D-glutamyl-meso-2,6-diaminopimeloyl-D-alanyl-D-alanine:undecaprenyl-phosphate phospho-N-acetylmuramoyl-pentapeptide-transferase, EC 2.7.8.13
   UDP-N-acetylmuramoyl-L-alanyl-D-glutamyl-6-carboxy-L-lysyl-D-alanyl- D-alanine + Undecaprenylphosphate <-> UMP + Undecaprenyl-diphospho-N-acetylmuramoyl-L-alanyl-D-glutamyl-meso-2-6-diaminopimeloyl-D-alanyl-D-alanine  (cytosol)
   Genes: MDA1353116.1

4. UDP-N-acetyl-D-glucosamine:undecaprenyl-diphospho-N-acetylmuramoyl-L-alanyl-gamma-D-glutamyl-meso-2,6-diaminopimeloyl-D-alanyl-D-alanine 4-beta-N-acetylglucosaminlytransferase, EC 2.4.1.227
   UDP-N-acetylglucosamine + Undecaprenyl-diphospho-N-acetylmuramoyl-L-alanyl-D-glutamyl-meso-2-6-diaminopimeloyl-D-alanyl-D-alanine <-> UDP + Undecaprenyl-diphospho-N-acetylmuramoyl--N-acetylglucosamine-L-ala-D-glu-meso-2-6-diaminopimeloyl-D-ala-D-ala  (cytosol)
   Genes: MDA1353113.1

5. UDP-N-acetyl-D-glucosamine:N-acetyl-alpha-D-muramyl(oyl-L-Ala-gamma-D-Glu-L-Lys-D-Ala-D-Ala)-diphosphoundecaprenol 4-beta-N-acetylglucosaminlytransferase, EC 2.4.1.227
   UDP-N-acetylglucosamine + MurAc(oyl-L-Ala-D-gamma-Glu-L-Lys-D-Ala-D-Ala)-diphospho- undecaprenol <-> Undecaprenyl-diphospho-N-acetylmuramoyl-(N-acetylglucosamine)-L-alanyl-gamma-D-glutamyl-L-lysyl-D-alanyl-D-alanine + UDP  (cytosol)
   Genes: MDA1353113.1

6. Undecaprenyl-diphosphate phosphohydrolase, EC 3.6.1.27
   H2O + Bactoprenyl diphosphate -> Phosphate + 2 H+ + Undecaprenylphosphate  (cytosol)
   Genes: MDA1354323.1

Genes: MDA1353113.1, MDA1353116.1, MDA1353117.1, MDA1354323.1

Subsystem: Peptidoglycan biosynthesis